Nucleotide excision repair - Listeria monocytogenes CFSAN006122
KEGG pathway lmv03420
Organism: Listeria monocytogenes CFSAN006122 (Prokaryotes > Bacteria > Bacilli > Listeria)
The steps and any description are KEGG's general ones. This genome's genes are matched to them by orthology.
Class: Genetic Information Processing > Replication and repair

Nucleotide excision repair (NER) is a mechanism to recognize and repair bulky DNA damage caused by compounds, environmental carcinogens, and exposure to UV-light. In humans hereditary defects in the NER pathway are linked to at least three diseases: xeroderma pigmentosum (XP), Cockayne syndrome (CS), and trichothiodystrophy (TTD). The repair of damaged DNA involves at least 30 polypeptides within two different sub-pathways of NER known as transcription-coupled repair (TCR-NER) and global genome repair (GGR-NER). TCR refers to the expedited repair of lesions located in the actively transcribed strand of genes by RNA polymerase II (RNAP II). In GGR-NER the first step of damage recognition involves XPC-hHR23B complex together with XPE complex (in prokaryotes, uvrAB complex). The following steps of GGR-NER and TCR-NER are similar.

## Genes
mfd (Y193_00145): transcription-repair coupling factor [K03723; EC 5.6.2.4]
uvrA (Y193_03275): excinuclease ABC subunit UvrA [K03701]
uvrB (Y193_03270): excinuclease ABC subunit UvrB [K03702]
uvrC (Y193_09570): excinuclease ABC subunit UvrC [K03703]
pcrA (Y193_06785): DNA helicase PcrA [K03657; EC 5.6.2.4]
polA (Y193_07875): DNA polymerase I [K02335; EC 2.7.7.7]
ligA (Y193_06790): NAD-dependent DNA ligase LigA [K01972; EC 6.5.1.2]
Y193_00415: ATP-dependent DNA helicase [K10844; EC 5.6.2.3]
